Lysophosphatidylcholine acyltransferase 2 (gene LPCAT2, UniProt Q7L5N7, HMDBP07290, locus 16q12.2); also called 1-acylglycerophosphocholine O-acyltransferase, 1-alkylglycerophosphocholine O-acetyltransferase, Acetyl-CoA:lyso-PAF acetyltransferase, Acetyl-CoA:lyso-platelet-activating factor acetyltransferase, Acyltransferase-like 1, LPC acyltransferase 2, LPCAT-2, Lyso-PAF acetyltransferase, LysoPAFAT, LysoPC acyltransferase 2 (part 8 of 10)

Organism: Homo sapiens

Associated metabolites
PC(22:5(4Z,7Z,10Z,13Z,16Z)/PGD2); PC(22:5(4Z,7Z,10Z,13Z,16Z)/PGE1); PC(22:5(4Z,7Z,10Z,13Z,16Z)/PGE2); PC(22:5(4Z,7Z,10Z,13Z,16Z)/PGF1alpha); PC(22:5(4Z,7Z,10Z,13Z,16Z)/PGF2alpha); PC(22:5(4Z,7Z,10Z,13Z,16Z)/PGJ2); PC(22:5(4Z,7Z,10Z,13Z,16Z)/TXB2); PC(22:5(4Z,7Z,10Z,13Z,19Z)-O(16,17)/14:0); PC(22:5(4Z,7Z,10Z,13Z,19Z)-O(16,17)/14:1(9Z)); PC(22:5(4Z,7Z,10Z,13Z,19Z)-O(16,17)/15:0); PC(22:5(4Z,7Z,10Z,13Z,19Z)-O(16,17)/16:0); PC(22:5(4Z,7Z,10Z,13Z,19Z)-O(16,17)/16:1(9Z)); PC(22:5(4Z,7Z,10Z,13Z,19Z)-O(16,17)/17:0); PC(22:5(4Z,7Z,10Z,13Z,19Z)-O(16,17)/18:0); PC(22:5(4Z,7Z,10Z,13Z,19Z)-O(16,17)/18:1(11Z)); PC(22:5(4Z,7Z,10Z,13Z,19Z)-O(16,17)/18:1(9Z)); PC(22:5(4Z,7Z,10Z,13Z,19Z)-O(16,17)/18:2(9Z,12Z)); PC(22:5(4Z,7Z,10Z,13Z,19Z)-O(16,17)/18:3(6Z,9Z,12Z)); PC(22:5(4Z,7Z,10Z,13Z,19Z)-O(16,17)/18:3(9Z,12Z,15Z)); PC(22:5(4Z,7Z,10Z,13Z,19Z)-O(16,17)/18:4(6Z,9Z,12Z,15Z)); PC(22:5(4Z,7Z,10Z,13Z,19Z)-O(16,17)/20:0); PC(22:5(4Z,7Z,10Z,13Z,19Z)-O(16,17)/20:1(11Z)); PC(22:5(4Z,7Z,10Z,13Z,19Z)-O(16,17)/20:2(11Z,14Z)); PC(22:5(4Z,7Z,10Z,13Z,19Z)-O(16,17)/20:3(5Z,8Z,11Z)); PC(22:5(4Z,7Z,10Z,13Z,19Z)-O(16,17)/20:3(8Z,11Z,14Z)); PC(22:5(4Z,7Z,10Z,13Z,19Z)-O(16,17)/20:4(5Z,8Z,11Z,14Z)); PC(22:5(4Z,7Z,10Z,13Z,19Z)-O(16,17)/20:4(8Z,11Z,14Z,17Z)); PC(22:5(4Z,7Z,10Z,13Z,19Z)-O(16,17)/20:5(5Z,8Z,11Z,14Z,17Z)); PC(22:5(4Z,7Z,10Z,13Z,19Z)-O(16,17)/22:0); PC(22:5(4Z,7Z,10Z,13Z,19Z)-O(16,17)/22:1(13Z)); PC(22:5(4Z,7Z,10Z,13Z,19Z)-O(16,17)/22:2(13Z,16Z)); PC(22:5(4Z,7Z,10Z,13Z,19Z)-O(16,17)/22:3(10Z,13Z,16Z)); PC(22:5(4Z,7Z,10Z,13Z,19Z)-O(16,17)/22:4(7Z,10Z,13Z,16Z)); PC(22:5(4Z,7Z,10Z,13Z,19Z)-O(16,17)/22:5(4Z,7Z,10Z,13Z,16Z)); PC(22:5(4Z,7Z,10Z,13Z,19Z)-O(16,17)/22:5(7Z,10Z,13Z,16Z,19Z)); PC(22:5(4Z,7Z,10Z,13Z,19Z)-O(16,17)/22:6(4Z,7Z,10Z,13Z,16Z,19Z)); PC(22:5(4Z,7Z,10Z,13Z,19Z)-O(16,17)/24:0); PC(22:5(4Z,7Z,10Z,13Z,19Z)-O(16,17)/24:1(15Z)); PC(22:5(4Z,7Z,10Z,13Z,19Z)-O(16,17)/2:0); PC(22:5(4Z,7Z,10Z,13Z,19Z)-O(16,17)/DiMe(11,3)); PC(22:5(4Z,7Z,10Z,13Z,19Z)-O(16,17)/DiMe(11,5)); PC(22:5(4Z,7Z,10Z,13Z,19Z)-O(16,17)/DiMe(13,5)); PC(22:5(4Z,7Z,10Z,13Z,19Z)-O(16,17)/DiMe(9,3)); PC(22:5(4Z,7Z,10Z,13Z,19Z)-O(16,17)/DiMe(9,5)); PC(22:5(4Z,7Z,10Z,13Z,19Z)-O(16,17)/P-16:0); PC(22:5(4Z,7Z,10Z,13Z,19Z)-O(16,17)/P-18:0); PC(22:5(4Z,7Z,10Z,13Z,19Z)-O(16,17)/P-18:1(11Z)); PC(22:5(4Z,7Z,10Z,13Z,19Z)-O(16,17)/P-18:1(9Z)); PC(22:5(7Z,10Z,13Z,16Z,19Z)/18:1(12Z)-2OH(9,10)); PC(22:5(7Z,10Z,13Z,16Z,19Z)/18:1(12Z)-O(9S,10R)); PC(22:5(7Z,10Z,13Z,16Z,19Z)/18:1(9Z)-O(12,13)); PC(22:5(7Z,10Z,13Z,16Z,19Z)/18:2(10E,12Z)+=O(9)); PC(22:5(7Z,10Z,13Z,16Z,19Z)/18:2(9Z,11E)+=O(13)); PC(22:5(7Z,10Z,13Z,16Z,19Z)/18:3(10,12,15)-OH(9)); PC(22:5(7Z,10Z,13Z,16Z,19Z)/18:3(9,11,15)-OH(13)); PC(22:5(7Z,10Z,13Z,16Z,19Z)/20:3(5Z,11Z,14Z)-O(8,9)); PC(22:5(7Z,10Z,13Z,16Z,19Z)/20:3(5Z,8Z,11Z)-O(14R,15S)); PC(22:5(7Z,10Z,13Z,16Z,19Z)/20:3(5Z,8Z,14Z)-O(11S,12R)); PC(22:5(7Z,10Z,13Z,16Z,19Z)/20:3(6,8,11)-OH(5)); PC(22:5(7Z,10Z,13Z,16Z,19Z)/20:3(8Z,11Z,14Z)-2OH(5,6)); PC(22:5(7Z,10Z,13Z,16Z,19Z)/20:3(8Z,11Z,14Z)-O(5,6)); PC(22:5(7Z,10Z,13Z,16Z,19Z)/20:4(5E,8Z,12Z,14Z)-OH(11R)); PC(22:5(7Z,10Z,13Z,16Z,19Z)/20:4(5Z,7E,11Z,14Z)-OH(9)); PC(22:5(7Z,10Z,13Z,16Z,19Z)/20:4(5Z,8Z,10E,14Z)-OH(12S)); PC(22:5(7Z,10Z,13Z,16Z,19Z)/20:4(5Z,8Z,11Z,13E)+=O(15)); PC(22:5(7Z,10Z,13Z,16Z,19Z)/20:4(5Z,8Z,11Z,13E)-OH(15S)); PC(22:5(7Z,10Z,13Z,16Z,19Z)/20:4(5Z,8Z,11Z,14Z)-OH(16R)); PC(22:5(7Z,10Z,13Z,16Z,19Z)/20:4(5Z,8Z,11Z,14Z)-OH(17)); PC(22:5(7Z,10Z,13Z,16Z,19Z)/20:4(5Z,8Z,11Z,14Z)-OH(18R)); PC(22:5(7Z,10Z,13Z,16Z,19Z)/20:4(5Z,8Z,11Z,14Z)-OH(19S)); PC(22:5(7Z,10Z,13Z,16Z,19Z)/20:4(5Z,8Z,11Z,14Z)-OH(20)); PC(22:5(7Z,10Z,13Z,16Z,19Z)/20:4(6E,8Z,11Z,13E)-2OH(5S,15S)); PC(22:5(7Z,10Z,13Z,16Z,19Z)/20:4(6E,8Z,11Z,14Z)+=O(5)); PC(22:5(7Z,10Z,13Z,16Z,19Z)/20:4(6E,8Z,11Z,14Z)-OH(5S)); PC(22:5(7Z,10Z,13Z,16Z,19Z)/20:4(6Z,8E,10E,14Z)-2OH(5S,12R)); PC(22:5(7Z,10Z,13Z,16Z,19Z)/20:4(7E,9E,11Z,13E)-3OH(5S,6R,15S)); PC(22:5(7Z,10Z,13Z,16Z,19Z)/20:4(8Z,11Z,14Z,17Z)-2OH(5S,6R)); PC(22:5(7Z,10Z,13Z,16Z,19Z)/20:5(5Z,8Z,10E,14Z,17Z)-OH(12)); PC(22:5(7Z,10Z,13Z,16Z,19Z)/20:5(5Z,8Z,11Z,14Z,16E)-OH(18)); PC(22:5(7Z,10Z,13Z,16Z,19Z)/20:5(5Z,8Z,11Z,14Z,16E)-OH(18R)); PC(22:5(7Z,10Z,13Z,16Z,19Z)/20:5(6E,8Z,11Z,14Z,17Z)-OH(5)); PC(22:5(7Z,10Z,13Z,16Z,19Z)/20:5(7Z,9Z,11E,13E,17Z)-3OH(5,6,15)); PC(22:5(7Z,10Z,13Z,16Z,19Z)/22:5(4Z,7Z,10Z,13Z,19Z)-O(16,17)); PC(22:5(7Z,10Z,13Z,16Z,19Z)/22:6(4Z,7Z,10Z,12E,16Z,19Z)-OH(14)); PC(22:5(7Z,10Z,13Z,16Z,19Z)/22:6(4Z,7Z,10Z,13E,15E,19Z)-OH(17)); PC(22:5(7Z,10Z,13Z,16Z,19Z)/22:6(4Z,7Z,11E,13Z,15E,19Z)-2OH(10S,17)); PC(22:5(7Z,10Z,13Z,16Z,19Z)/22:6(4Z,8Z,10Z,13Z,16Z,19Z)-OH(7)); PC(22:5(7Z,10Z,13Z,16Z,19Z)/22:6(5Z,7Z,10Z,13Z,16Z,19Z)-OH(4)); PC(22:5(7Z,10Z,13Z,16Z,19Z)/22:6(5Z,8E,10Z,13Z,15E,19Z)-2OH(7S, 17S)); PC(22:5(7Z,10Z,13Z,16Z,19Z)/5-iso PGF2VI); PC(22:5(7Z,10Z,13Z,16Z,19Z)/6 keto-PGF1alpha); PC(22:5(7Z,10Z,13Z,16Z,19Z)/LTE4); PC(22:5(7Z,10Z,13Z,16Z,19Z)/PGD1); PC(22:5(7Z,10Z,13Z,16Z,19Z)/PGD2); PC(22:5(7Z,10Z,13Z,16Z,19Z)/PGE1); PC(22:5(7Z,10Z,13Z,16Z,19Z)/PGE2); PC(22:5(7Z,10Z,13Z,16Z,19Z)/PGF1alpha); PC(22:5(7Z,10Z,13Z,16Z,19Z)/PGF2alpha); PC(22:5(7Z,10Z,13Z,16Z,19Z)/PGJ2); PC(22:5(7Z,10Z,13Z,16Z,19Z)/TXB2); PC(22:6(4Z,7Z,10Z,12E,16Z,19Z)-OH(14)/14:0); PC(22:6(4Z,7Z,10Z,12E,16Z,19Z)-OH(14)/14:1(9Z)); PC(22:6(4Z,7Z,10Z,12E,16Z,19Z)-OH(14)/15:0); PC(22:6(4Z,7Z,10Z,12E,16Z,19Z)-OH(14)/16:0); PC(22:6(4Z,7Z,10Z,12E,16Z,19Z)-OH(14)/16:1(9Z)); PC(22:6(4Z,7Z,10Z,12E,16Z,19Z)-OH(14)/17:0); PC(22:6(4Z,7Z,10Z,12E,16Z,19Z)-OH(14)/18:0); PC(22:6(4Z,7Z,10Z,12E,16Z,19Z)-OH(14)/18:1(11Z)); PC(22:6(4Z,7Z,10Z,12E,16Z,19Z)-OH(14)/18:1(9Z)); PC(22:6(4Z,7Z,10Z,12E,16Z,19Z)-OH(14)/18:2(9Z,12Z)); PC(22:6(4Z,7Z,10Z,12E,16Z,19Z)-OH(14)/18:3(6Z,9Z,12Z)); PC(22:6(4Z,7Z,10Z,12E,16Z,19Z)-OH(14)/18:3(9Z,12Z,15Z)); PC(22:6(4Z,7Z,10Z,12E,16Z,19Z)-OH(14)/18:4(6Z,9Z,12Z,15Z)); PC(22:6(4Z,7Z,10Z,12E,16Z,19Z)-OH(14)/20:0); PC(22:6(4Z,7Z,10Z,12E,16Z,19Z)-OH(14)/20:1(11Z)); PC(22:6(4Z,7Z,10Z,12E,16Z,19Z)-OH(14)/20:2(11Z,14Z)); PC(22:6(4Z,7Z,10Z,12E,16Z,19Z)-OH(14)/20:3(5Z,8Z,11Z)); PC(22:6(4Z,7Z,10Z,12E,16Z,19Z)-OH(14)/20:3(8Z,11Z,14Z)); PC(22:6(4Z,7Z,10Z,12E,16Z,19Z)-OH(14)/20:4(5Z,8Z,11Z,14Z)); PC(22:6(4Z,7Z,10Z,12E,16Z,19Z)-OH(14)/20:4(8Z,11Z,14Z,17Z)); PC(22:6(4Z,7Z,10Z,12E,16Z,19Z)-OH(14)/20:5(5Z,8Z,11Z,14Z,17Z)); PC(22:6(4Z,7Z,10Z,12E,16Z,19Z)-OH(14)/22:0); PC(22:6(4Z,7Z,10Z,12E,16Z,19Z)-OH(14)/22:1(13Z)); PC(22:6(4Z,7Z,10Z,12E,16Z,19Z)-OH(14)/22:2(13Z,16Z)); PC(22:6(4Z,7Z,10Z,12E,16Z,19Z)-OH(14)/22:3(10Z,13Z,16Z)); PC(22:6(4Z,7Z,10Z,12E,16Z,19Z)-OH(14)/22:4(7Z,10Z,13Z,16Z)); PC(22:6(4Z,7Z,10Z,12E,16Z,19Z)-OH(14)/22:5(4Z,7Z,10Z,13Z,16Z)); PC(22:6(4Z,7Z,10Z,12E,16Z,19Z)-OH(14)/22:5(7Z,10Z,13Z,16Z,19Z)); PC(22:6(4Z,7Z,10Z,12E,16Z,19Z)-OH(14)/22:6(4Z,7Z,10Z,13Z,16Z,19Z)); PC(22:6(4Z,7Z,10Z,12E,16Z,19Z)-OH(14)/24:0); PC(22:6(4Z,7Z,10Z,12E,16Z,19Z)-OH(14)/24:1(15Z)); PC(22:6(4Z,7Z,10Z,12E,16Z,19Z)-OH(14)/2:0); PC(22:6(4Z,7Z,10Z,12E,16Z,19Z)-OH(14)/DiMe(11,3)); PC(22:6(4Z,7Z,10Z,12E,16Z,19Z)-OH(14)/DiMe(13,5)); PC(22:6(4Z,7Z,10Z,12E,16Z,19Z)-OH(14)/DiMe(9,3)); PC(22:6(4Z,7Z,10Z,12E,16Z,19Z)-OH(14)/DiMe(9,5)); PC(22:6(4Z,7Z,10Z,12E,16Z,19Z)-OH(14)/P-16:0); PC(22:6(4Z,7Z,10Z,12E,16Z,19Z)-OH(14)/P-18:0); PC(22:6(4Z,7Z,10Z,12E,16Z,19Z)-OH(14)/P-18:1(11Z)); PC(22:6(4Z,7Z,10Z,12E,16Z,19Z)-OH(14)/P-18:1(9Z)); PC(22:6(4Z,7Z,10Z,13E,15E,19Z)-OH(17)/14:0); PC(22:6(4Z,7Z,10Z,13E,15E,19Z)-OH(17)/14:1(9Z)); PC(22:6(4Z,7Z,10Z,13E,15E,19Z)-OH(17)/15:0); PC(22:6(4Z,7Z,10Z,13E,15E,19Z)-OH(17)/16:0); PC(22:6(4Z,7Z,10Z,13E,15E,19Z)-OH(17)/16:1(9Z)); PC(22:6(4Z,7Z,10Z,13E,15E,19Z)-OH(17)/17:0); PC(22:6(4Z,7Z,10Z,13E,15E,19Z)-OH(17)/18:0); PC(22:6(4Z,7Z,10Z,13E,15E,19Z)-OH(17)/18:1(11Z)); PC(22:6(4Z,7Z,10Z,13E,15E,19Z)-OH(17)/18:1(9Z)); PC(22:6(4Z,7Z,10Z,13E,15E,19Z)-OH(17)/18:2(9Z,12Z)); PC(22:6(4Z,7Z,10Z,13E,15E,19Z)-OH(17)/18:3(6Z,9Z,12Z)); PC(22:6(4Z,7Z,10Z,13E,15E,19Z)-OH(17)/18:3(9Z,12Z,15Z)); PC(22:6(4Z,7Z,10Z,13E,15E,19Z)-OH(17)/18:4(6Z,9Z,12Z,15Z)); PC(22:6(4Z,7Z,10Z,13E,15E,19Z)-OH(17)/20:0); PC(22:6(4Z,7Z,10Z,13E,15E,19Z)-OH(17)/20:1(11Z)); PC(22:6(4Z,7Z,10Z,13E,15E,19Z)-OH(17)/20:2(11Z,14Z)); PC(22:6(4Z,7Z,10Z,13E,15E,19Z)-OH(17)/20:3(5Z,8Z,11Z)); PC(22:6(4Z,7Z,10Z,13E,15E,19Z)-OH(17)/20:3(8Z,11Z,14Z)); PC(22:6(4Z,7Z,10Z,13E,15E,19Z)-OH(17)/20:4(5Z,8Z,11Z,14Z)); PC(22:6(4Z,7Z,10Z,13E,15E,19Z)-OH(17)/20:4(8Z,11Z,14Z,17Z)); PC(22:6(4Z,7Z,10Z,13E,15E,19Z)-OH(17)/20:5(5Z,8Z,11Z,14Z,17Z)); PC(22:6(4Z,7Z,10Z,13E,15E,19Z)-OH(17)/22:0); PC(22:6(4Z,7Z,10Z,13E,15E,19Z)-OH(17)/22:1(13Z)); PC(22:6(4Z,7Z,10Z,13E,15E,19Z)-OH(17)/22:2(13Z,16Z)); PC(22:6(4Z,7Z,10Z,13E,15E,19Z)-OH(17)/22:3(10Z,13Z,16Z)); PC(22:6(4Z,7Z,10Z,13E,15E,19Z)-OH(17)/22:4(7Z,10Z,13Z,16Z)); PC(22:6(4Z,7Z,10Z,13E,15E,19Z)-OH(17)/22:5(4Z,7Z,10Z,13Z,16Z)); PC(22:6(4Z,7Z,10Z,13E,15E,19Z)-OH(17)/22:5(7Z,10Z,13Z,16Z,19Z)); PC(22:6(4Z,7Z,10Z,13E,15E,19Z)-OH(17)/22:6(4Z,7Z,10Z,13Z,16Z,19Z)); PC(22:6(4Z,7Z,10Z,13E,15E,19Z)-OH(17)/24:0); PC(22:6(4Z,7Z,10Z,13E,15E,19Z)-OH(17)/24:1(15Z)); PC(22:6(4Z,7Z,10Z,13E,15E,19Z)-OH(17)/2:0); PC(22:6(4Z,7Z,10Z,13E,15E,19Z)-OH(17)/DiMe(11,3)); PC(22:6(4Z,7Z,10Z,13E,15E,19Z)-OH(17)/DiMe(11,5)); PC(22:6(4Z,7Z,10Z,13E,15E,19Z)-OH(17)/DiMe(13,5)); PC(22:6(4Z,7Z,10Z,13E,15E,19Z)-OH(17)/DiMe(9,3)); PC(22:6(4Z,7Z,10Z,13E,15E,19Z)-OH(17)/DiMe(9,5)); PC(22:6(4Z,7Z,10Z,13E,15E,19Z)-OH(17)/P-16:0); PC(22:6(4Z,7Z,10Z,13E,15E,19Z)-OH(17)/P-18:0); PC(22:6(4Z,7Z,10Z,13E,15E,19Z)-OH(17)/P-18:1(11Z)); PC(22:6(4Z,7Z,10Z,13E,15E,19Z)-OH(17)/P-18:1(9Z)); PC(22:6(4Z,7Z,10Z,13Z,16Z,19Z)/18:1(12Z)-2OH(9,10)); PC(22:6(4Z,7Z,10Z,13Z,16Z,19Z)/18:1(12Z)-O(9S,10R)); PC(22:6(4Z,7Z,10Z,13Z,16Z,19Z)/18:1(9Z)-O(12,13)); PC(22:6(4Z,7Z,10Z,13Z,16Z,19Z)/18:2(10E,12Z)+=O(9)); PC(22:6(4Z,7Z,10Z,13Z,16Z,19Z)/18:2(9Z,11E)+=O(13)); PC(22:6(4Z,7Z,10Z,13Z,16Z,19Z)/18:3(10,12,15)-OH(9)); PC(22:6(4Z,7Z,10Z,13Z,16Z,19Z)/18:3(9,11,15)-OH(13)); PC(22:6(4Z,7Z,10Z,13Z,16Z,19Z)/20:3(5Z,11Z,14Z)-O(8,9)); PC(22:6(4Z,7Z,10Z,13Z,16Z,19Z)/20:3(5Z,8Z,11Z)-O(14R,15S)); PC(22:6(4Z,7Z,10Z,13Z,16Z,19Z)/20:3(5Z,8Z,14Z)-O(11S,12R)); PC(22:6(4Z,7Z,10Z,13Z,16Z,19Z)/20:3(6,8,11)-OH(5)); PC(22:6(4Z,7Z,10Z,13Z,16Z,19Z)/20:3(8Z,11Z,14Z)-2OH(5,6)); PC(22:6(4Z,7Z,10Z,13Z,16Z,19Z)/20:3(8Z,11Z,14Z)-O(5,6)); PC(22:6(4Z,7Z,10Z,13Z,16Z,19Z)/20:4(5E,8Z,12Z,14Z)-OH(11R)); PC(22:6(4Z,7Z,10Z,13Z,16Z,19Z)/20:4(5Z,7E,11Z,14Z)-OH(9)); PC(22:6(4Z,7Z,10Z,13Z,16Z,19Z)/20:4(5Z,8Z,10E,14Z)-OH(12S)); PC(22:6(4Z,7Z,10Z,13Z,16Z,19Z)/20:4(5Z,8Z,11Z,13E)+=O(15)); PC(22:6(4Z,7Z,10Z,13Z,16Z,19Z)/20:4(5Z,8Z,11Z,13E)-OH(15S)); PC(22:6(4Z,7Z,10Z,13Z,16Z,19Z)/20:4(5Z,8Z,11Z,14Z)-OH(16R)); PC(22:6(4Z,7Z,10Z,13Z,16Z,19Z)/20:4(5Z,8Z,11Z,14Z)-OH(17)); PC(22:6(4Z,7Z,10Z,13Z,16Z,19Z)/20:4(5Z,8Z,11Z,14Z)-OH(18R)); PC(22:6(4Z,7Z,10Z,13Z,16Z,19Z)/20:4(5Z,8Z,11Z,14Z)-OH(19S)); PC(22:6(4Z,7Z,10Z,13Z,16Z,19Z)/20:4(5Z,8Z,11Z,14Z)-OH(20)); PC(22:6(4Z,7Z,10Z,13Z,16Z,19Z)/20:4(6E,8Z,11Z,13E)-2OH(5S,15S)); PC(22:6(4Z,7Z,10Z,13Z,16Z,19Z)/20:4(6E,8Z,11Z,14Z)+=O(5)); PC(22:6(4Z,7Z,10Z,13Z,16Z,19Z)/20:4(6E,8Z,11Z,14Z)-OH(5S)); PC(22:6(4Z,7Z,10Z,13Z,16Z,19Z)/20:4(6Z,8E,10E,14Z)-2OH(5S,12R)); PC(22:6(4Z,7Z,10Z,13Z,16Z,19Z)/20:4(7E,9E,11Z,13E)-3OH(5S,6R,15S)); PC(22:6(4Z,7Z,10Z,13Z,16Z,19Z)/20:4(8Z,11Z,14Z,17Z)-2OH(5S,6R)); PC(22:6(4Z,7Z,10Z,13Z,16Z,19Z)/20:5(5Z,8Z,10E,14Z,17Z)-OH(12)); PC(22:6(4Z,7Z,10Z,13Z,16Z,19Z)/20:5(5Z,8Z,11Z,14Z,16E)-OH(18)); PC(22:6(4Z,7Z,10Z,13Z,16Z,19Z)/20:5(5Z,8Z,11Z,14Z,16E)-OH(18R)); PC(22:6(4Z,7Z,10Z,13Z,16Z,19Z)/20:5(6E,8Z,11Z,14Z,17Z)-OH(5)); PC(22:6(4Z,7Z,10Z,13Z,16Z,19Z)/20:5(7Z,9Z,11E,13E,17Z)-3OH(5,6,15)); PC(22:6(4Z,7Z,10Z,13Z,16Z,19Z)/22:5(4Z,7Z,10Z,13Z,19Z)-O(16,17)); PC(22:6(4Z,7Z,10Z,13Z,16Z,19Z)/22:6(4Z,7Z,10Z,12E,16Z,19Z)-OH(14)); PC(22:6(4Z,7Z,10Z,13Z,16Z,19Z)/22:6(4Z,7Z,10Z,13E,15E,19Z)-OH(17)); PC(22:6(4Z,7Z,10Z,13Z,16Z,19Z)/22:6(4Z,7Z,11E,13Z,15E,19Z)-2OH(10S,17)); PC(22:6(4Z,7Z,10Z,13Z,16Z,19Z)/22:6(4Z,8Z,10Z,13Z,16Z,19Z)-OH(7)); PC(22:6(4Z,7Z,10Z,13Z,16Z,19Z)/22:6(5Z,7Z,10Z,13Z,16Z,19Z)-OH(4)); PC(22:6(4Z,7Z,10Z,13Z,16Z,19Z)/22:6(5Z,8E,10Z,13Z,15E,19Z)-2OH(7S, 17S)); PC(22:6(4Z,7Z,10Z,13Z,16Z,19Z)/5-iso PGF2VI); PC(22:6(4Z,7Z,10Z,13Z,16Z,19Z)/6 keto-PGF1alpha); PC(22:6(4Z,7Z,10Z,13Z,16Z,19Z)/LTE4); PC(22:6(4Z,7Z,10Z,13Z,16Z,19Z)/PGD1); PC(22:6(4Z,7Z,10Z,13Z,16Z,19Z)/PGD2); PC(22:6(4Z,7Z,10Z,13Z,16Z,19Z)/PGE1); PC(22:6(4Z,7Z,10Z,13Z,16Z,19Z)/PGE2); PC(22:6(4Z,7Z,10Z,13Z,16Z,19Z)/PGF1alpha); PC(22:6(4Z,7Z,10Z,13Z,16Z,19Z)/PGF2alpha); PC(22:6(4Z,7Z,10Z,13Z,16Z,19Z)/PGJ2); PC(22:6(4Z,7Z,10Z,13Z,16Z,19Z)/TXB2); PC(22:6(4Z,7Z,11E,13Z,15E,19Z)-2OH(10S,17)/14:0); PC(22:6(4Z,7Z,11E,13Z,15E,19Z)-2OH(10S,17)/14:1(9Z)); PC(22:6(4Z,7Z,11E,13Z,15E,19Z)-2OH(10S,17)/15:0); PC(22:6(4Z,7Z,11E,13Z,15E,19Z)-2OH(10S,17)/16:0); PC(22:6(4Z,7Z,11E,13Z,15E,19Z)-2OH(10S,17)/16:1(9Z)); PC(22:6(4Z,7Z,11E,13Z,15E,19Z)-2OH(10S,17)/17:0); PC(22:6(4Z,7Z,11E,13Z,15E,19Z)-2OH(10S,17)/18:0); PC(22:6(4Z,7Z,11E,13Z,15E,19Z)-2OH(10S,17)/18:1(11Z)); PC(22:6(4Z,7Z,11E,13Z,15E,19Z)-2OH(10S,17)/18:1(9Z)); PC(22:6(4Z,7Z,11E,13Z,15E,19Z)-2OH(10S,17)/18:2(9Z,12Z)); PC(22:6(4Z,7Z,11E,13Z,15E,19Z)-2OH(10S,17)/18:3(6Z,9Z,12Z)); PC(22:6(4Z,7Z,11E,13Z,15E,19Z)-2OH(10S,17)/18:3(9Z,12Z,15Z)); PC(22:6(4Z,7Z,11E,13Z,15E,19Z)-2OH(10S,17)/18:4(6Z,9Z,12Z,15Z)); PC(22:6(4Z,7Z,11E,13Z,15E,19Z)-2OH(10S,17)/20:0); PC(22:6(4Z,7Z,11E,13Z,15E,19Z)-2OH(10S,17)/20:1(11Z)); PC(22:6(4Z,7Z,11E,13Z,15E,19Z)-2OH(10S,17)/20:2(11Z,14Z)); PC(22:6(4Z,7Z,11E,13Z,15E,19Z)-2OH(10S,17)/20:3(5Z,8Z,11Z)); PC(22:6(4Z,7Z,11E,13Z,15E,19Z)-2OH(10S,17)/20:3(8Z,11Z,14Z)); PC(22:6(4Z,7Z,11E,13Z,15E,19Z)-2OH(10S,17)/20:4(5Z,8Z,11Z,14Z)); PC(22:6(4Z,7Z,11E,13Z,15E,19Z)-2OH(10S,17)/20:4(8Z,11Z,14Z,17Z)); PC(22:6(4Z,7Z,11E,13Z,15E,19Z)-2OH(10S,17)/20:5(5Z,8Z,11Z,14Z,17Z)); PC(22:6(4Z,7Z,11E,13Z,15E,19Z)-2OH(10S,17)/22:0); PC(22:6(4Z,7Z,11E,13Z,15E,19Z)-2OH(10S,17)/22:1(13Z)); PC(22:6(4Z,7Z,11E,13Z,15E,19Z)-2OH(10S,17)/22:2(13Z,16Z)); PC(22:6(4Z,7Z,11E,13Z,15E,19Z)-2OH(10S,17)/22:3(10Z,13Z,16Z)); PC(22:6(4Z,7Z,11E,13Z,15E,19Z)-2OH(10S,17)/22:4(7Z,10Z,13Z,16Z)); PC(22:6(4Z,7Z,11E,13Z,15E,19Z)-2OH(10S,17)/22:5(4Z,7Z,10Z,13Z,16Z)); PC(22:6(4Z,7Z,11E,13Z,15E,19Z)-2OH(10S,17)/22:5(7Z,10Z,13Z,16Z,19Z)); PC(22:6(4Z,7Z,11E,13Z,15E,19Z)-2OH(10S,17)/22:6(4Z,7Z,10Z,13Z,16Z,19Z)); PC(22:6(4Z,7Z,11E,13Z,15E,19Z)-2OH(10S,17)/24:0); PC(22:6(4Z,7Z,11E,13Z,15E,19Z)-2OH(10S,17)/24:1(15Z)); PC(22:6(4Z,7Z,11E,13Z,15E,19Z)-2OH(10S,17)/2:0); PC(22:6(4Z,7Z,11E,13Z,15E,19Z)-2OH(10S,17)/DiMe(11,3)); PC(22:6(4Z,7Z,11E,13Z,15E,19Z)-2OH(10S,17)/DiMe(11,5)); PC(22:6(4Z,7Z,11E,13Z,15E,19Z)-2OH(10S,17)/DiMe(13,5)); PC(22:6(4Z,7Z,11E,13Z,15E,19Z)-2OH(10S,17)/DiMe(9,3)); PC(22:6(4Z,7Z,11E,13Z,15E,19Z)-2OH(10S,17)/DiMe(9,5)); PC(22:6(4Z,7Z,11E,13Z,15E,19Z)-2OH(10S,17)/P-16:0); PC(22:6(4Z,7Z,11E,13Z,15E,19Z)-2OH(10S,17)/P-18:0); PC(22:6(4Z,7Z,11E,13Z,15E,19Z)-2OH(10S,17)/P-18:1(11Z)); PC(22:6(4Z,7Z,11E,13Z,15E,19Z)-2OH(10S,17)/P-18:1(9Z)); PC(22:6(4Z,8Z,10Z,13Z,16Z,19Z)-OH(7)/14:0); PC(22:6(4Z,8Z,10Z,13Z,16Z,19Z)-OH(7)/14:1(9Z)); PC(22:6(4Z,8Z,10Z,13Z,16Z,19Z)-OH(7)/15:0); PC(22:6(4Z,8Z,10Z,13Z,16Z,19Z)-OH(7)/16:0); PC(22:6(4Z,8Z,10Z,13Z,16Z,19Z)-OH(7)/16:1(9Z)); PC(22:6(4Z,8Z,10Z,13Z,16Z,19Z)-OH(7)/17:0); PC(22:6(4Z,8Z,10Z,13Z,16Z,19Z)-OH(7)/18:0); PC(22:6(4Z,8Z,10Z,13Z,16Z,19Z)-OH(7)/18:1(11Z)); PC(22:6(4Z,8Z,10Z,13Z,16Z,19Z)-OH(7)/18:1(9Z)); PC(22:6(4Z,8Z,10Z,13Z,16Z,19Z)-OH(7)/18:2(9Z,12Z)); PC(22:6(4Z,8Z,10Z,13Z,16Z,19Z)-OH(7)/18:3(6Z,9Z,12Z)); PC(22:6(4Z,8Z,10Z,13Z,16Z,19Z)-OH(7)/18:3(9Z,12Z,15Z)); PC(22:6(4Z,8Z,10Z,13Z,16Z,19Z)-OH(7)/18:4(6Z,9Z,12Z,15Z)); PC(22:6(4Z,8Z,10Z,13Z,16Z,19Z)-OH(7)/20:0); PC(22:6(4Z,8Z,10Z,13Z,16Z,19Z)-OH(7)/20:1(11Z)); PC(22:6(4Z,8Z,10Z,13Z,16Z,19Z)-OH(7)/20:2(11Z,14Z)); PC(22:6(4Z,8Z,10Z,13Z,16Z,19Z)-OH(7)/20:3(5Z,8Z,11Z)); PC(22:6(4Z,8Z,10Z,13Z,16Z,19Z)-OH(7)/20:3(8Z,11Z,14Z)); PC(22:6(4Z,8Z,10Z,13Z,16Z,19Z)-OH(7)/20:4(5Z,8Z,11Z,14Z)); PC(22:6(4Z,8Z,10Z,13Z,16Z,19Z)-OH(7)/20:4(8Z,11Z,14Z,17Z)); PC(22:6(4Z,8Z,10Z,13Z,16Z,19Z)-OH(7)/20:5(5Z,8Z,11Z,14Z,17Z)); PC(22:6(4Z,8Z,10Z,13Z,16Z,19Z)-OH(7)/22:0); PC(22:6(4Z,8Z,10Z,13Z,16Z,19Z)-OH(7)/22:1(13Z)); PC(22:6(4Z,8Z,10Z,13Z,16Z,19Z)-OH(7)/22:2(13Z,16Z)); PC(22:6(4Z,8Z,10Z,13Z,16Z,19Z)-OH(7)/22:3(10Z,13Z,16Z)); PC(22:6(4Z,8Z,10Z,13Z,16Z,19Z)-OH(7)/22:4(7Z,10Z,13Z,16Z)); PC(22:6(4Z,8Z,10Z,13Z,16Z,19Z)-OH(7)/22:5(4Z,7Z,10Z,13Z,16Z)); PC(22:6(4Z,8Z,10Z,13Z,16Z,19Z)-OH(7)/22:5(7Z,10Z,13Z,16Z,19Z)); PC(22:6(4Z,8Z,10Z,13Z,16Z,19Z)-OH(7)/22:6(4Z,7Z,10Z,13Z,16Z,19Z)); PC(22:6(4Z,8Z,10Z,13Z,16Z,19Z)-OH(7)/24:0); PC(22:6(4Z,8Z,10Z,13Z,16Z,19Z)-OH(7)/24:1(15Z)); PC(22:6(4Z,8Z,10Z,13Z,16Z,19Z)-OH(7)/2:0); PC(22:6(4Z,8Z,10Z,13Z,16Z,19Z)-OH(7)/DiMe(11,3)); PC(22:6(4Z,8Z,10Z,13Z,16Z,19Z)-OH(7)/DiMe(11,5)); PC(22:6(4Z,8Z,10Z,13Z,16Z,19Z)-OH(7)/DiMe(13,5)); PC(22:6(4Z,8Z,10Z,13Z,16Z,19Z)-OH(7)/DiMe(9,3)); PC(22:6(4Z,8Z,10Z,13Z,16Z,19Z)-OH(7)/DiMe(9,5)); PC(22:6(4Z,8Z,10Z,13Z,16Z,19Z)-OH(7)/P-16:0); PC(22:6(4Z,8Z,10Z,13Z,16Z,19Z)-OH(7)/P-18:0); PC(22:6(4Z,8Z,10Z,13Z,16Z,19Z)-OH(7)/P-18:1(11Z)); PC(22:6(4Z,8Z,10Z,13Z,16Z,19Z)-OH(7)/P-18:1(9Z)); PC(22:6(5Z,7Z,10Z,13Z,16Z,19Z)-OH(4)/14:0); PC(22:6(5Z,7Z,10Z,13Z,16Z,19Z)-OH(4)/14:1(9Z)); PC(22:6(5Z,7Z,10Z,13Z,16Z,19Z)-OH(4)/15:0); PC(22:6(5Z,7Z,10Z,13Z,16Z,19Z)-OH(4)/16:0); PC(22:6(5Z,7Z,10Z,13Z,16Z,19Z)-OH(4)/16:1(9Z)); PC(22:6(5Z,7Z,10Z,13Z,16Z,19Z)-OH(4)/17:0); PC(22:6(5Z,7Z,10Z,13Z,16Z,19Z)-OH(4)/18:0); PC(22:6(5Z,7Z,10Z,13Z,16Z,19Z)-OH(4)/18:1(11Z)); PC(22:6(5Z,7Z,10Z,13Z,16Z,19Z)-OH(4)/18:1(9Z)); PC(22:6(5Z,7Z,10Z,13Z,16Z,19Z)-OH(4)/18:2(9Z,12Z)); PC(22:6(5Z,7Z,10Z,13Z,16Z,19Z)-OH(4)/18:3(6Z,9Z,12Z)); PC(22:6(5Z,7Z,10Z,13Z,16Z,19Z)-OH(4)/18:3(9Z,12Z,15Z)); PC(22:6(5Z,7Z,10Z,13Z,16Z,19Z)-OH(4)/18:4(6Z,9Z,12Z,15Z)); PC(22:6(5Z,7Z,10Z,13Z,16Z,19Z)-OH(4)/20:0); PC(22:6(5Z,7Z,10Z,13Z,16Z,19Z)-OH(4)/20:1(11Z)); PC(22:6(5Z,7Z,10Z,13Z,16Z,19Z)-OH(4)/20:2(11Z,14Z)); PC(22:6(5Z,7Z,10Z,13Z,16Z,19Z)-OH(4)/20:3(5Z,8Z,11Z)); PC(22:6(5Z,7Z,10Z,13Z,16Z,19Z)-OH(4)/20:3(8Z,11Z,14Z)); PC(22:6(5Z,7Z,10Z,13Z,16Z,19Z)-OH(4)/20:4(5Z,8Z,11Z,14Z)); PC(22:6(5Z,7Z,10Z,13Z,16Z,19Z)-OH(4)/20:4(8Z,11Z,14Z,17Z)); PC(22:6(5Z,7Z,10Z,13Z,16Z,19Z)-OH(4)/20:5(5Z,8Z,11Z,14Z,17Z)); PC(22:6(5Z,7Z,10Z,13Z,16Z,19Z)-OH(4)/22:0); PC(22:6(5Z,7Z,10Z,13Z,16Z,19Z)-OH(4)/22:1(13Z)); PC(22:6(5Z,7Z,10Z,13Z,16Z,19Z)-OH(4)/22:2(13Z,16Z)); PC(22:6(5Z,7Z,10Z,13Z,16Z,19Z)-OH(4)/22:3(10Z,13Z,16Z)); PC(22:6(5Z,7Z,10Z,13Z,16Z,19Z)-OH(4)/22:4(7Z,10Z,13Z,16Z)); PC(22:6(5Z,7Z,10Z,13Z,16Z,19Z)-OH(4)/22:5(4Z,7Z,10Z,13Z,16Z)); PC(22:6(5Z,7Z,10Z,13Z,16Z,19Z)-OH(4)/22:5(7Z,10Z,13Z,16Z,19Z)); PC(22:6(5Z,7Z,10Z,13Z,16Z,19Z)-OH(4)/22:6(4Z,7Z,10Z,13Z,16Z,19Z)); PC(22:6(5Z,7Z,10Z,13Z,16Z,19Z)-OH(4)/24:0); PC(22:6(5Z,7Z,10Z,13Z,16Z,19Z)-OH(4)/24:1(15Z)); PC(22:6(5Z,7Z,10Z,13Z,16Z,19Z)-OH(4)/2:0); PC(22:6(5Z,7Z,10Z,13Z,16Z,19Z)-OH(4)/DiMe(11,3)); PC(22:6(5Z,7Z,10Z,13Z,16Z,19Z)-OH(4)/DiMe(11,5)); PC(22:6(5Z,7Z,10Z,13Z,16Z,19Z)-OH(4)/DiMe(13,5)); PC(22:6(5Z,7Z,10Z,13Z,16Z,19Z)-OH(4)/DiMe(9,3)); PC(22:6(5Z,7Z,10Z,13Z,16Z,19Z)-OH(4)/DiMe(9,5)); PC(22:6(5Z,7Z,10Z,13Z,16Z,19Z)-OH(4)/P-16:0); PC(22:6(5Z,7Z,10Z,13Z,16Z,19Z)-OH(4)/P-18:0); PC(22:6(5Z,7Z,10Z,13Z,16Z,19Z)-OH(4)/P-18:1(11Z)); PC(22:6(5Z,7Z,10Z,13Z,16Z,19Z)-OH(4)/P-18:1(9Z)); PC(22:6(5Z,8E,10Z,13Z,15E,19Z)-2OH(7S, 17S)/14:0); PC(22:6(5Z,8E,10Z,13Z,15E,19Z)-2OH(7S, 17S)/14:1(9Z)); PC(22:6(5Z,8E,10Z,13Z,15E,19Z)-2OH(7S, 17S)/15:0); PC(22:6(5Z,8E,10Z,13Z,15E,19Z)-2OH(7S, 17S)/16:0); PC(22:6(5Z,8E,10Z,13Z,15E,19Z)-2OH(7S, 17S)/16:1(9Z)); PC(22:6(5Z,8E,10Z,13Z,15E,19Z)-2OH(7S, 17S)/17:0); PC(22:6(5Z,8E,10Z,13Z,15E,19Z)-2OH(7S, 17S)/18:0); PC(22:6(5Z,8E,10Z,13Z,15E,19Z)-2OH(7S, 17S)/18:1(11Z)); PC(22:6(5Z,8E,10Z,13Z,15E,19Z)-2OH(7S, 17S)/18:1(9Z)); PC(22:6(5Z,8E,10Z,13Z,15E,19Z)-2OH(7S, 17S)/18:2(9Z,12Z)); PC(22:6(5Z,8E,10Z,13Z,15E,19Z)-2OH(7S, 17S)/18:3(6Z,9Z,12Z)); PC(22:6(5Z,8E,10Z,13Z,15E,19Z)-2OH(7S, 17S)/18:3(9Z,12Z,15Z)); PC(22:6(5Z,8E,10Z,13Z,15E,19Z)-2OH(7S, 17S)/18:4(6Z,9Z,12Z,15Z)); PC(22:6(5Z,8E,10Z,13Z,15E,19Z)-2OH(7S, 17S)/20:0); PC(22:6(5Z,8E,10Z,13Z,15E,19Z)-2OH(7S, 17S)/20:1(11Z)); PC(22:6(5Z,8E,10Z,13Z,15E,19Z)-2OH(7S, 17S)/20:2(11Z,14Z)); PC(22:6(5Z,8E,10Z,13Z,15E,19Z)-2OH(7S, 17S)/20:3(5Z,8Z,11Z)); PC(22:6(5Z,8E,10Z,13Z,15E,19Z)-2OH(7S, 17S)/20:3(8Z,11Z,14Z)); PC(22:6(5Z,8E,10Z,13Z,15E,19Z)-2OH(7S, 17S)/20:4(5Z,8Z,11Z,14Z)); PC(22:6(5Z,8E,10Z,13Z,15E,19Z)-2OH(7S, 17S)/20:4(8Z,11Z,14Z,17Z)); PC(22:6(5Z,8E,10Z,13Z,15E,19Z)-2OH(7S, 17S)/20:5(5Z,8Z,11Z,14Z,17Z)); PC(22:6(5Z,8E,10Z,13Z,15E,19Z)-2OH(7S, 17S)/22:0); PC(22:6(5Z,8E,10Z,13Z,15E,19Z)-2OH(7S, 17S)/22:1(13Z)); PC(22:6(5Z,8E,10Z,13Z,15E,19Z)-2OH(7S, 17S)/22:2(13Z,16Z)); PC(22:6(5Z,8E,10Z,13Z,15E,19Z)-2OH(7S, 17S)/22:3(10Z,13Z,16Z)); PC(22:6(5Z,8E,10Z,13Z,15E,19Z)-2OH(7S, 17S)/22:4(7Z,10Z,13Z,16Z)); PC(22:6(5Z,8E,10Z,13Z,15E,19Z)-2OH(7S, 17S)/22:5(4Z,7Z,10Z,13Z,16Z)); PC(22:6(5Z,8E,10Z,13Z,15E,19Z)-2OH(7S, 17S)/22:5(7Z,10Z,13Z,16Z,19Z)); PC(22:6(5Z,8E,10Z,13Z,15E,19Z)-2OH(7S, 17S)/22:6(4Z,7Z,10Z,13Z,16Z,19Z)); PC(22:6(5Z,8E,10Z,13Z,15E,19Z)-2OH(7S, 17S)/24:0); PC(22:6(5Z,8E,10Z,13Z,15E,19Z)-2OH(7S, 17S)/24:1(15Z)); PC(22:6(5Z,8E,10Z,13Z,15E,19Z)-2OH(7S, 17S)/2:0); PC(22:6(5Z,8E,10Z,13Z,15E,19Z)-2OH(7S, 17S)/DiMe(11,3)); PC(22:6(5Z,8E,10Z,13Z,15E,19Z)-2OH(7S, 17S)/DiMe(11,5)); PC(22:6(5Z,8E,10Z,13Z,15E,19Z)-2OH(7S, 17S)/DiMe(13,5)); PC(22:6(5Z,8E,10Z,13Z,15E,19Z)-2OH(7S, 17S)/DiMe(9,3)); PC(22:6(5Z,8E,10Z,13Z,15E,19Z)-2OH(7S, 17S)/DiMe(9,5)); PC(22:6(5Z,8E,10Z,13Z,15E,19Z)-2OH(7S, 17S)/P-16:0); PC(22:6(5Z,8E,10Z,13Z,15E,19Z)-2OH(7S, 17S)/P-18:0); PC(22:6(5Z,8E,10Z,13Z,15E,19Z)-2OH(7S, 17S)/P-18:1(11Z)); PC(22:6(5Z,8E,10Z,13Z,15E,19Z)-2OH(7S, 17S)/P-18:1(9Z)); PC(24:0/18:1(12Z)-2OH(9,10)); PC(24:0/18:1(12Z)-O(9S,10R)); PC(24:0/18:1(9Z)-O(12,13)); PC(24:0/18:2(10E,12Z)+=O(9)); PC(24:0/18:2(9Z,11E)+=O(13)); PC(24:0/18:3(10,12,15)-OH(9)); PC(24:0/18:3(9,11,15)-OH(13)); PC(24:0/20:3(5Z,11Z,14Z)-O(8,9)); PC(24:0/20:3(5Z,8Z,11Z)-O(14R,15S)); PC(24:0/20:3(5Z,8Z,14Z)-O(11S,12R)); PC(24:0/20:3(6,8,11)-OH(5)); PC(24:0/20:3(8Z,11Z,14Z)-2OH(5,6)); PC(24:0/20:3(8Z,11Z,14Z)-O(5,6)); PC(24:0/20:4(5E,8Z,12Z,14Z)-OH(11R)); PC(24:0/20:4(5Z,7E,11Z,14Z)-OH(9)); PC(24:0/20:4(5Z,8Z,10E,14Z)-OH(12S)); PC(24:0/20:4(5Z,8Z,11Z,13E)+=O(15)); PC(24:0/20:4(5Z,8Z,11Z,13E)-OH(15S)); PC(24:0/20:4(5Z,8Z,11Z,14Z)-OH(16R)); PC(24:0/20:4(5Z,8Z,11Z,14Z)-OH(17)); PC(24:0/20:4(5Z,8Z,11Z,14Z)-OH(18R)); PC(24:0/20:4(5Z,8Z,11Z,14Z)-OH(19S)); PC(24:0/20:4(5Z,8Z,11Z,14Z)-OH(20)); PC(24:0/20:4(6E,8Z,11Z,13E)-2OH(5S,15S)); PC(24:0/20:4(6E,8Z,11Z,14Z)+=O(5)); PC(24:0/20:4(6E,8Z,11Z,14Z)-OH(5S)); PC(24:0/20:4(6Z,8E,10E,14Z)-2OH(5S,12R)); PC(24:0/20:4(7E,9E,11Z,13E)-3OH(5S,6R,15S)); PC(24:0/20:4(8Z,11Z,14Z,17Z)-2OH(5S,6R)); PC(24:0/20:5(5Z,8Z,10E,14Z,17Z)-OH(12)); PC(24:0/20:5(5Z,8Z,11Z,14Z,16E)-OH(18)); PC(24:0/20:5(5Z,8Z,11Z,14Z,16E)-OH(18R)); PC(24:0/20:5(6E,8Z,11Z,14Z,17Z)-OH(5)); PC(24:0/20:5(7Z,9Z,11E,13E,17Z)-3OH(5,6,15)); PC(24:0/22:5(4Z,7Z,10Z,13Z,19Z)-O(16,17)); PC(24:0/22:6(4Z,7Z,10Z,12E,16Z,19Z)-OH(14)); PC(24:0/22:6(4Z,7Z,10Z,13E,15E,19Z)-OH(17)); PC(24:0/22:6(4Z,7Z,11E,13Z,15E,19Z)-2OH(10S,17)); PC(24:0/22:6(4Z,8Z,10Z,13Z,16Z,19Z)-OH(7)); PC(24:0/22:6(5Z,7Z,10Z,13Z,16Z,19Z)-OH(4)); PC(24:0/22:6(5Z,8E,10Z,13Z,15E,19Z)-2OH(7S, 17S)); PC(24:0/5-iso PGF2VI); PC(24:0/6 keto-PGF1alpha)